One subsystem of AGORA 1.03 Clostridium clariflavum DSM 19732, a genome-scale metabolic model of Clostridium clariflavum DSM 19732: 4 reactions and 3 genes.

reaction | equation | compartment | EC | gene rule | PMID
Dimethylallyltranstransferase | Dimethylallyl diphosphate + Isopentenyl diphosphate → Geranyl diphosphate + Diphosphate | cytosol | 2.5.1.1 | g.27460.CDS.2157 and g.27460.CDS.2157 and unknown gene and g.27460.CDS.2157 | -
Geranyltranstransferase | Geranyl diphosphate + Isopentenyl diphosphate → Farnesyl diphosphate + Diphosphate | cytosol | 2.5.1.10 | (unknown gene and g.27460.CDS.2157 and g.27460.CDS.2157 and g.27460.CDS.2157) or g.27460.CDS.2157 | -
Farnesyltranstransferase | Farnesyl diphosphate + Isopentenyl diphosphate → 2-trans,6-trans,10-trans-geranylgeranyl diphosphate(3-) + Diphosphate | cytosol | 2.5.1.29 | g.27460.CDS.2157 or g.27460.CDS.2282 | -
Farnesyltranstransferase (Trans, Trans, Cis-Geranylgeranyl Diphosphate-Generating) | Farnesyl diphosphate + Isopentenyl diphosphate → Diphosphate + trans,trans,cis-Geranylgeranyl diphosphate | cytosol | 2.5.1.- | g.27460.CDS.2190 | -

Subsystem: Cholesterol metabolism